AGORA 1.03 Actinomyces urogenitalis DSM 15434: Fatty acid synthesis
Organism: Actinomyces urogenitalis DSM 15434
124 reactions and 8 genes.

reaction | equation | compartment | EC | gene rule | PMID
3-hydroxyacyl-[acyl-carrier-protein] dehydratase (n-C12:1) | (R)-3-hydroxy-cis-dodec-5-enoyl-[acyl-carrier protein] => H2O + trans-3-cis-5-dodecenoyl-[acyl-carrier protein] | cytosol | 4.2.1.61 | - | -
enoyl-[acyl-carrier-protein] reductase (NADH) (n-C12:1) | H+ + NADH + trans-3-cis-5-dodecenoyl-[acyl-carrier protein] => cis-dodec-5-enoyl-[acyl-carrier protein] (n-C12:1) + NAD+ | cytosol | 1.3.1.9 | - | -
3-oxoacyl-[acyl-carrier-protein] synthase (n-C14:1) | cis-dodec-5-enoyl-[acyl-carrier protein] (n-C12:1) + H+ + Malonyl-[acyl-carrier protein] => 3-oxo-cis-myristol-7-eoyl-[acyl-carrier protein] + acyl carrier protein + CO2 | cytosol | 2.3.1.41 | - | -
acyl-[acyl-carrier-protein] synthetase  (n-C18:0) | acyl carrier protein + ATP + octadecanoate (n-C18:0) => AMP + Octadecanoyl-ACP (n-C18:0ACP) + Diphosphate | cytosol | 6.2.1.20 | - | -
acyl-[acyl-carrier-protein] synthetase  (n-C12:0) | acyl carrier protein + ATP + laurate => AMP + Dodecanoyl-ACP (n-C12:0ACP) + Diphosphate | cytosol | 6.2.1. | - | -
3-oxoacyl-[acyl-carrier-protein] synthase (n-C14:0) | Dodecanoyl-ACP (n-C12:0ACP) + H+ + Malonyl-[acyl-carrier protein] => 3-Oxotetradecanoyl-[acyl-carrier protein] + acyl carrier protein + CO2 | cytosol | 2.3.1.86 | (g.1979.peg.1682 and unknown gene) or g.1979.peg.250 | -
3-oxoacyl-[acyl-carrier-protein] reductase (n-C14:0) | 3-Oxotetradecanoyl-[acyl-carrier protein] + H+ + NADPH <=> (R)-3-Hydroxytetradecanoyl-[acyl-carrier protein] + NADP+ | cytosol | 1.1.1.100, 2.3.1.-, 2.3.1.85 | g.1979.peg.135 | -
3-hydroxyacyl-[acyl-carrier-protein] dehydratase (n-C14:0) | (R)-3-Hydroxytetradecanoyl-[acyl-carrier protein] => H2O + trans-Tetradec-2-enoyl-[acyl-carrier protein] | cytosol | 2.3.1.-, 2.3.1.85, 2.3.1.86 | - | -
enoyl-[acyl-carrier-protein] reductase (NADH) (n-C14:0) | H+ + NADH + trans-Tetradec-2-enoyl-[acyl-carrier protein] => Myristoyl-ACP (n-C14:0ACP) + NAD+ | cytosol | 2.3.1.- | g.1979.peg.979 | -
3-oxoacyl-[acyl-carrier-protein] synthase (n-C16:0) | H+ + Malonyl-[acyl-carrier protein] + Myristoyl-ACP (n-C14:0ACP) => 3-Oxohexadecanoyl-[acyl-carrier protein] + acyl carrier protein + CO2 | cytosol | 2.3.1.86 | (unknown gene and g.1979.peg.1682) or g.1979.peg.250 | -
3-oxoacyl-[acyl-carrier-protein] reductase (n-C16:0) | 3-Oxohexadecanoyl-[acyl-carrier protein] + H+ + NADPH <=> R-3-hydroxypalmitoyl-[acyl-carrier protein] + NADP+ | cytosol | 1.1.1.100, 2.3.1.-, 2.3.1.85 | g.1979.peg.135 | -
3-hydroxyacyl-[acyl-carrier-protein] dehydratase (n-C16:0) | R-3-hydroxypalmitoyl-[acyl-carrier protein] => H2O + trans-Hexadec-2-enoyl-[acyl-carrier protein] | cytosol | 2.3.1.-, 2.3.1.85, 2.3.1.86 | - | -
enoyl-[acyl-carrier-protein] reductase (NADH) (n-C16:0) | H+ + NADH + trans-Hexadec-2-enoyl-[acyl-carrier protein] => NAD+ + Palmitoyl-ACP (n-C16:0ACP) | cytosol | 1.3.1.9 | g.1979.peg.979 | -
3-oxoacyl-[acyl-carrier-protein] synthase (n-C18:0) | H+ + Malonyl-[acyl-carrier protein] + Palmitoyl-ACP (n-C16:0ACP) => 3-Oxooctadecanoyl-[acyl-carrier protein] + acyl carrier protein + CO2 | cytosol | 2.3.1.41 | g.1979.peg.1682 and unknown gene | -
3-oxoacyl-[acyl-carrier-protein] reductase (n-C18:0) | 3-Oxooctadecanoyl-[acyl-carrier protein] + H+ + NADPH <=> (R)-3-Hydroxyoctadecanoyl-[acyl-carrier protein] + NADP+ | cytosol | 1.1.1.100 | g.1979.peg.135 | -
3-hydroxyacyl-[acyl-carrier-protein] dehydratase (n-C18:0) | (R)-3-Hydroxyoctadecanoyl-[acyl-carrier protein] => H2O + trans-octadec-2-enoyl-[acyl-carrier protein] | cytosol | 2.3.1.-, 4.2.1.-, 4.2.1.61 | - | -
enoyl-[acyl-carrier-protein] reductase (NADH) (n-C18:0) | H+ + NADH + trans-octadec-2-enoyl-[acyl-carrier protein] => NAD+ + Octadecanoyl-ACP (n-C18:0ACP) | cytosol | 1.3.1.9 | g.1979.peg.979 | -
3-hydroxy-palmetoyl-ACP synthesis | 2 H+ + Malonyl-[acyl-carrier protein] + Myristoyl-ACP (n-C14:0ACP) + NADPH => R-3-hydroxypalmitoyl-[acyl-carrier protein] + acyl carrier protein + CO2 + NADP+ | cytosol | - | - | -
3-hydroxyacyl-[acyl-carrier-protein] dehydratase (n-C14:1) | (R)-3-hydroxy-cis-myristol-7-eoyl-[acyl-carrier protein] => H2O + trans-3-cis-7-myristoleoyl-[acyl-carrier protein] | cytosol | 4.2.1.61 | - | -
enoyl-[acyl-carrier-protein] reductase (NADH) (n-C14:1) | H+ + NADH + trans-3-cis-7-myristoleoyl-[acyl-carrier protein] => NAD+ + cis-tetradec-7-enoyl-[acyl-carrier protein] (n-C14:1) | cytosol | 1.3.1.9 | - | -
3-oxoacyl-[acyl-carrier-protein] synthase (n-C16:1) | H+ + Malonyl-[acyl-carrier protein] + cis-tetradec-7-enoyl-[acyl-carrier protein] (n-C14:1) => 3-oxo-cis-palm-9-eoyl-[acyl-carrier protein] + acyl carrier protein + CO2 | cytosol | 2.3.1.41 | - | -
3-hydroxyacyl-[acyl-carrier-protein] dehydratase (n-C16:1) | (R)-3-hydroxy-cis-palm-9-eoyl-[acyl-carrier protein] => H2O + trans-3-cis-9-palmitoleoyl-[acyl-carrier protein] | cytosol | 4.2.1.61 | - | -
enoyl-[acyl-carrier-protein] reductase (NADH) (n-C16:1) | H+ + NADH + trans-3-cis-9-palmitoleoyl-[acyl-carrier protein] => cis-hexadec-9-enoyl-[acyl-carrier protein] (n-C16:1) + NAD+ | cytosol | 1.3.1.9 | - | -
3-oxoacyl-[acyl-carrier-protein] synthase (n-C18:1) | H+ + cis-hexadec-9-enoyl-[acyl-carrier protein] (n-C16:1) + Malonyl-[acyl-carrier protein] => 3-oxo-cis-vacc-11-enoyl-[acyl-carrier protein] + acyl carrier protein + CO2 | cytosol | 2.3.1.179 | - | -
3-hydroxyacyl-[acyl-carrier-protein] dehydratase (n-C18:1) | (R)-3-hydroxy-cis-vacc-11-enoyl-[acyl-carrier protein] => H2O + trans-3-cis-11-vacceoyl-[acyl-carrier protein] | cytosol | 4.2.1.61 | - | -
enoyl-[acyl-carrier-protein] reductase (NADH) (n-C18:1) | H+ + NADH + trans-3-cis-11-vacceoyl-[acyl-carrier protein] => NAD+ + cis-octadec-11-enoyl-[acyl-carrier protein] (n-C18:1) | cytosol | 1.3.1.9 | - | -
3-oxoacyl-[acyl-carrier-protein] synthase (n-C12:1) | cis-dec-3-enoyl-[acyl-carrier protein] (n-C10:1) + H+ + Malonyl-[acyl-carrier protein] => 3-oxo-cis-dodec-5-enoyl-[acyl-carrier protein] + acyl carrier protein + CO2 | cytosol | 2.3.1.41 | - | -
2-methylpropionyl-ACPmalonyl-[acyl-carrier-protein] C-acyltransferase (decarboxylating) | 2-methylpropionyl-ACP,isobutyryl-ACP + H+ + Malonyl-[acyl-carrier protein] => 4-methyl-3-oxo-pentanoyl-ACP + acyl carrier protein + CO2 | cytosol | - | unknown gene and g.1979.peg.1682 | -
4-methyl-3-oxo-pentanoyl-ACPNADP+ oxidoreductase | 4-methyl-3-oxo-pentanoyl-ACP + H+ + NADPH <=> 4-methyl-3-hydroxy-pentanoyl-ACP + NADP+ | cytosol | - | g.1979.peg.135 | -
3-methylbutanoyl-ACPmalonyl-[acyl-carrier-protein] C-acyltransferase (decarboxylating) | 3-methylbutanoyl-ACP,isovaleryl-ACP + H+ + Malonyl-[acyl-carrier protein] => 5-methyl-3-oxo-hexanoyl-ACP + acyl carrier protein + CO2 | cytosol | - | g.1979.peg.1682 and unknown gene | -
5-methyl-3-oxo-hexanoyl-ACPNADP+ oxidoreductase | 5-methyl-3-oxo-hexanoyl-ACP + H+ + NADPH <=> 5-methyl-3-hydroxy-hexanoyl-ACP + NADP+ | cytosol | - | g.1979.peg.135 | -
5-methyl-3-hydroxy-hexanoyl-ACP hydro-lyase | 5-methyl-3-hydroxy-hexanoyl-ACP => 5-methyl-trans-hex-2-enoyl-ACP + H2O | cytosol | - | unknown gene | -
5-methyl-trans-hex-2-enoyl-ACPNAD+ oxidoreductase (A-specific) | 5-methyl-trans-hex-2-enoyl-ACP + H+ + NADH => 5-methyl-hexanoyl-ACP + NAD+ | cytosol | - | g.1979.peg.979 | -
5-methyl-hexanoyl-ACPmalonyl-[acyl-carrier-protein] C-acyltransferase (decarboxylating) | 5-methyl-hexanoyl-ACP + H+ + Malonyl-[acyl-carrier protein] => 7-methyl-3-oxo-octanoyl-ACP + acyl carrier protein + CO2 | cytosol | - | g.1979.peg.1682 and unknown gene | -
7-methyl-3-oxo-octanoyl-ACPNADP+ oxidoreductase | 7-methyl-3-oxo-octanoyl-ACP + H+ + NADPH <=> 7-methyl-3-hydroxy-octanoyl-ACP + NADP+ | cytosol | - | g.1979.peg.135 | -
7-methyl-3-hydroxy-octanoyl-ACP hydro-lyase | 7-methyl-3-hydroxy-octanoyl-ACP => 7-methyl-trans-oct-2-enoyl-ACP + H2O | cytosol | - | unknown gene | -
7-methyl-trans-oct-2-enoyl-ACPNAD+ oxidoreductase (A-specific) | 7-methyl-trans-oct-2-enoyl-ACP + H+ + NADH => 7-methyl-octanoyl-ACP + NAD+ | cytosol | - | g.1979.peg.979 | -
7-methyl-octanoyl-ACPmalonyl-[acyl-carrier-protein] C-acyltransferase (decarboxylating) | 7-methyl-octanoyl-ACP + H+ + Malonyl-[acyl-carrier protein] => 9-methyl-3-oxo-decanoyl-ACP + acyl carrier protein + CO2 | cytosol | - | unknown gene and g.1979.peg.1682 | -
9-methyl-3-oxo-decanoyl-ACPNADP+ oxidoreductase | 9-methyl-3-oxo-decanoyl-ACP + H+ + NADPH <=> 9-methyl-3-hydroxy-decanoyl-ACP + NADP+ | cytosol | - | g.1979.peg.135 | -
9-methyl-3-hydroxy-decanoyl-ACP hydro-lyase | 9-methyl-3-hydroxy-decanoyl-ACP => 9-methyl-trans-dec-2-enoyl-ACP + H2O | cytosol | - | unknown gene | -
9-methyl-trans-dec-2-enoyl-ACPNAD+ oxidoreductase (A-specific) | 9-methyl-trans-dec-2-enoyl-ACP + H+ + NADH => 9-methyl-decanoyl-ACP + NAD+ | cytosol | - | g.1979.peg.979 | -
9-methyl-decanoyl-ACPmalonyl-[acyl-carrier-protein] C-acyltransferase (decarboxylating) | 9-methyl-decanoyl-ACP + H+ + Malonyl-[acyl-carrier protein] => 11-methyl-3-oxo-dodecanoyl-ACP + acyl carrier protein + CO2 | cytosol | - | g.1979.peg.1682 and unknown gene | -
11-methyl-3-oxo-dodecanoyl-ACPNADP+ oxidoreductase | 11-methyl-3-oxo-dodecanoyl-ACP + H+ + NADPH <=> 11-methyl-3-hydroxy-dodecanoyl-ACP + NADP+ | cytosol | - | g.1979.peg.135 | -
11-methyl-3-hydroxy-dodecanoyl-ACP hydro-lyase | 11-methyl-3-hydroxy-dodecanoyl-ACP => 11-methyl-trans-dodec-2-enoyl-ACP + H2O | cytosol | - | unknown gene | -
11-methyl-trans-dodec-2-enoyl-ACPNAD+ oxidoreductase (A-specific) | 11-methyl-trans-dodec-2-enoyl-ACP + H+ + NADH => 11-methyl-dodecanoyl-ACP + NAD+ | cytosol | - | g.1979.peg.979 | -
11-methyl-dodecanoyl-ACPmalonyl-[acyl-carrier-protein] C-acyltransferase (decarboxylating) | 11-methyl-dodecanoyl-ACP + H+ + Malonyl-[acyl-carrier protein] => 13-methyl-3-oxo-tetra-decanoyl-ACP + acyl carrier protein + CO2 | cytosol | - | g.1979.peg.1682 and unknown gene | -
13-methyl-3-oxo-tetra-decanoyl-ACPNADP+ oxidoreductase | 13-methyl-3-oxo-tetra-decanoyl-ACP + H+ + NADPH <=> 13-methyl-3-hydroxy-tetra-decanoyl-ACP + NADP+ | cytosol | - | g.1979.peg.135 | -
13-methyl-3-hydroxy-tetra-decanoyl-ACP hydro-lyase | 13-methyl-3-hydroxy-tetra-decanoyl-ACP => 13-methyl-trans-tetra-dec-2-enoyl-ACP + H2O | cytosol | - | unknown gene | -
13-methyl-trans-tetra-dec-2-enoyl-ACPNAD+ oxidoreductase (A-specific) | 13-methyl-trans-tetra-dec-2-enoyl-ACP + H+ + NADH => 13-methyl-tetra-decanoyl-ACP + NAD+ | cytosol | - | g.1979.peg.979 | -
13-methyl-tetra-decanoyl-ACPmalonyl-[acyl-carrier-protein] C-acyltransferase (decarboxylating) | 13-methyl-tetra-decanoyl-ACP + H+ + Malonyl-[acyl-carrier protein] => 15-methyl-3-oxo-hexa-decanoyl-ACP + acyl carrier protein + CO2 | cytosol | - | unknown gene and g.1979.peg.1682 | -
15-methyl-3-oxo-hexa-decanoyl-ACPNADP+ oxidoreductase | 15-methyl-3-oxo-hexa-decanoyl-ACP + H+ + NADPH <=> 15-methyl-3-hydroxy-hexa-decanoyl-ACP + NADP+ | cytosol | - | g.1979.peg.135 | -
15-methyl-3-hydroxy-hexa-decanoyl-ACP hydro-lyase | 15-methyl-3-hydroxy-hexa-decanoyl-ACP => 15-methyl-trans-hexa-dec-2-enoyl-ACP + H2O | cytosol | - | unknown gene | -
15-methyl-trans-hexa-dec-2-enoyl-ACPNAD+ oxidoreductase (A-specific) | 15-methyl-trans-hexa-dec-2-enoyl-ACP + H+ + NADH => 15-methyl-hexa-decanoyl-ACP + NAD+ | cytosol | - | g.1979.peg.979 | -
4-methyl-3-oxo-hexanoyl-ACPmalonyl-[acyl-carrier-protein] C-acyltransferase (decarboxylating) | 2-methylbutanoyl-ACP,2-methylbutyryl-ACP + H+ + Malonyl-[acyl-carrier protein] => 4-methyl-3-oxo-hexanoyl-ACP + acyl carrier protein + CO2 | cytosol | - | unknown gene and g.1979.peg.1682 | -
4-methyl-3-oxo-hexanoyl-ACPNADP+ oxidoreductase | 4-methyl-3-oxo-hexanoyl-ACP + H+ + NADPH <=> 4-methyl-3-hydroxy-hexanoyl-ACP + NADP+ | cytosol | - | g.1979.peg.135 | -
4-methyl-3-hydroxy-hexanoyl-ACP hydro-lyase | 4-methyl-3-hydroxy-hexanoyl-ACP => 4-methyl-trans-hex-2-enoyl-ACP + H2O | cytosol | - | unknown gene | -
4-methyl-trans-hex-2-enoyl-ACPNAD+ oxidoreductase (A-specific) | 4-methyl-trans-hex-2-enoyl-ACP + H+ + NADH => 4-methyl-hexanoyl-ACP + NAD+ | cytosol | - | g.1979.peg.979 | -
4-methyl-hexanoyl-ACPmalonyl-[acyl-carrier-protein] C-acyltransferase (decarboxylating) | 4-methyl-hexanoyl-ACP + H+ + Malonyl-[acyl-carrier protein] => 6-methyl-3-oxo-octanoyl-ACP + acyl carrier protein + CO2 | cytosol | - | g.1979.peg.1682 and unknown gene | -
6-methyl-3-oxo-octanoyl-ACPNADP+ oxidoreductase | 6-methyl-3-oxo-octanoyl-ACP + H+ + NADPH <=> 6-methyl-3-hydroxy-octanoyl-ACP + NADP+ | cytosol | - | g.1979.peg.135 | -
6-methyl-3-hydroxy-octanoyl-ACP hydro-lyase | 6-methyl-3-hydroxy-octanoyl-ACP => 6-methyl-trans-oct-2-enoyl-ACP + H2O | cytosol | - | unknown gene | -
6-methyl-trans-oct-2-enoyl-ACPNAD+ oxidoreductase (A-specific) | 6-methyl-trans-oct-2-enoyl-ACP + H+ + NADH => 6-methyl-octanoyl-ACP + NAD+ | cytosol | - | g.1979.peg.979 | -
6-methyl-octanoyl-ACPmalonyl-[acyl-carrier-protein] C-acyltransferase (decarboxylating) | 6-methyl-octanoyl-ACP + H+ + Malonyl-[acyl-carrier protein] => 8-methyl-3-oxo-decanoyl-ACP + acyl carrier protein + CO2 | cytosol | - | unknown gene and g.1979.peg.1682 | -
8-methyl-3-oxo-decanoyl-ACPNADP+ oxidoreductase | 8-methyl-3-oxo-decanoyl-ACP + H+ + NADPH <=> 8-methyl-3-hydroxy-decanoyl-ACP + NADP+ | cytosol | - | g.1979.peg.135 | -
8-methyl-3-hydroxy-decanoyl-ACP hydro-lyase | 8-methyl-3-hydroxy-decanoyl-ACP => 8-methyl-trans-dec-2-enoyl-ACP + H2O | cytosol | - | unknown gene | -
8-methyl-trans-dec-2-enoyl-ACPNAD+ oxidoreductase (A-specific) | 8-methyl-trans-dec-2-enoyl-ACP + H+ + NADH => 8-methyl-decanoyl-ACP + NAD+ | cytosol | - | g.1979.peg.979 | -
8-methyl-decanoyl-ACPmalonyl-[acyl-carrier-protein] C-acyltransferase (decarboxylating) | 8-methyl-decanoyl-ACP + H+ + Malonyl-[acyl-carrier protein] => 10-methyl-3-oxo-dodecanoyl-ACP + acyl carrier protein + CO2 | cytosol | - | unknown gene and g.1979.peg.1682 | -
10-methyl-3-oxo-dodecanoyl-ACPNADP+ oxidoreductase | 10-methyl-3-oxo-dodecanoyl-ACP + H+ + NADPH <=> 10-methyl-3-hydroxy-dodecanoyl-ACP + NADP+ | cytosol | - | g.1979.peg.135 | -
10-methyl-3-hydroxy-dodecanoyl-ACP hydro-lyase | 10-methyl-3-hydroxy-dodecanoyl-ACP => 10-methyl-trans-dodec-2-enoyl-ACP + H2O | cytosol | - | unknown gene | -
10-methyl-trans-dodec-2-enoyl-ACPNAD+ oxidoreductase (A-specific) | 10-methyl-trans-dodec-2-enoyl-ACP + H+ + NADH => 10-methyl-dodecanoyl-ACP + NAD+ | cytosol | - | g.1979.peg.979 | -
10-methyl-dodecanoyl-ACPmalonyl-[acyl-carrier-protein] C-acyltransferase (decarboxylating) | 10-methyl-dodecanoyl-ACP + H+ + Malonyl-[acyl-carrier protein] => 12-methyl-3-oxo-tetra-decanoyl-ACP + acyl carrier protein + CO2 | cytosol | - | g.1979.peg.1682 and unknown gene | -
12-methyl-3-oxo-tetra-decanoyl-ACPNADP+ oxidoreductase | 12-methyl-3-oxo-tetra-decanoyl-ACP + H+ + NADPH <=> 12-methyl-3-hydroxy-tetra-decanoyl-ACP + NADP+ | cytosol | - | g.1979.peg.135 | -
12-methyl-3-hydroxy-tetra-decanoyl-ACP hydro-lyase | 12-methyl-3-hydroxy-tetra-decanoyl-ACP => 12-methyl-trans-tetra-dec-2-enoyl-ACP + H2O | cytosol | - | unknown gene | -
12-methyl-trans-tetra-dec-2-enoyl-ACPNAD+ oxidoreductase (A-specific) | 12-methyl-trans-tetra-dec-2-enoyl-ACP + H+ + NADH => 12-methyl-tetra-decanoyl-ACP + NAD+ | cytosol | - | g.1979.peg.979 | -
12-methyl-tetra-decanoyl-ACPmalonyl-[acyl-carrier-protein] C-acyltransferase (decarboxylating) | 12-methyl-tetra-decanoyl-ACP + H+ + Malonyl-[acyl-carrier protein] => 14-methyl-3-oxo-hexa-decanoyl-ACP + acyl carrier protein + CO2 | cytosol | - | g.1979.peg.1682 and unknown gene | -
14-methyl-3-oxo-hexa-decanoyl-ACPNADP+ oxidoreductase | 14-methyl-3-oxo-hexa-decanoyl-ACP + H+ + NADPH <=> 14-methyl-3-hydroxy-hexa-decanoyl-ACP + NADP+ | cytosol | - | g.1979.peg.135 | -
14-methyl-3-hydroxy-hexa-decanoyl-ACP hydro-lyase | 14-methyl-3-hydroxy-hexa-decanoyl-ACP => 14-methyl-trans-hexa-dec-2-enoyl-ACP + H2O | cytosol | - | unknown gene | -
14-methyl-trans-hexa-dec-2-enoyl-ACPNAD+ oxidoreductase (A-specific) | 14-methyl-trans-hexa-dec-2-enoyl-ACP + H+ + NADH => 14-methyl-hexa-decanoyl-ACP + NAD+ | cytosol | - | g.1979.peg.979 | -
10-methyl-trans-undec-2-enoyl-ACPNAD+ oxidoreductase (A-specific) | 10-methyl-trans-undec-2-enoyl-ACP + H+ + NADH => 10-methyl-undecanoyl-ACP + NAD+ | cytosol | - | g.1979.peg.979 | -
10-methyl-undecanoyl-ACPmalonyl-[acyl-carrier-protein] C-acyltransferase (decarboxylating) | 10-methyl-undecanoyl-ACP + H+ + Malonyl-[acyl-carrier protein] => 12-methyl-3-oxo-tridecanoyl-ACP + acyl carrier protein + CO2 | cytosol | - | g.1979.peg.1682 and unknown gene | -
12-methyl-3-oxo-tridecanoyl-ACPNADP+ oxidoreductase | 12-methyl-3-oxo-tridecanoyl-ACP + H+ + NADPH <=> 12-methyl-3-hydroxy-tridecanoyl-ACP + NADP+ | cytosol | - | g.1979.peg.135 | -
12-methyl-trans-tridec-2-enoyl-ACPNAD+ oxidoreductase (A-specific) | 12-methyl-trans-tridec-2-enoyl-ACP + H+ + NADH => 12-methyl-tridecanoyl-ACP + NAD+ | cytosol | - | g.1979.peg.979 | -
12-methyl-tridecanoyl-ACPmalonyl-[acyl-carrier-protein] C-acyltransferase (decarboxylating) | 12-methyl-tridecanoyl-ACP + H+ + Malonyl-[acyl-carrier protein] => 14-methyl-3-oxo-pentadecanoyl-ACP + acyl carrier protein + CO2 | cytosol | - | unknown gene and g.1979.peg.1682 | -
14-methyl-3-oxo-pentadecanoyl-ACPNADP+ oxidoreductase | 14-methyl-3-oxo-pentadecanoyl-ACP + H+ + NADPH <=> 14-methyl-3-hydroxy-pentadecanoyl-ACP + NADP+ | cytosol | - | g.1979.peg.135 | -
14-methyl-trans-pentadec-2-enoyl-ACPNAD+ oxidoreductase (A-specific) | 14-methyl-trans-pentadec-2-enoyl-ACP + H+ + NADH => 14-methyl-pentadecanoyl-ACP + NAD+ | cytosol | - | g.1979.peg.979 | -
4-methyl-trans-pent-2-enoyl-ACPNAD+ oxidoreductase (A-specific) | 4-methyl-trans-pent-2-enoyl-ACP + H+ + NADH => 4-methyl-pentanoyl-ACP + NAD+ | cytosol | - | g.1979.peg.979 | -
4-methyl-pentanoyl-ACPmalonyl-[acyl-carrier-protein] C-acyltransferase (decarboxylating) | 4-methyl-pentanoyl-ACP + H+ + Malonyl-[acyl-carrier protein] => 6-methyl-3-oxo-heptanoyl-ACP + acyl carrier protein + CO2 | cytosol | - | unknown gene and g.1979.peg.1682 | -
6-methyl-3-oxo-heptanoyl-ACPNADP+ oxidoreductase | 6-methyl-3-oxo-heptanoyl-ACP + H+ + NADPH <=> 6-methyl-3-hydroxy-heptanoyl-ACP + NADP+ | cytosol | - | g.1979.peg.135 | -
6-methyl-trans-hept-2-enoyl-ACPNAD+ oxidoreductase (A-specific) | 6-methyl-trans-hept-2-enoyl-ACP + H+ + NADH => 6-methyl-heptanoyl-ACP + NAD+ | cytosol | - | g.1979.peg.979 | -
6-methyl-heptanoyl-ACPmalonyl-[acyl-carrier-protein] C-acyltransferase (decarboxylating) | 6-methyl-heptanoyl-ACP + H+ + Malonyl-[acyl-carrier protein] => 8-methyl-3-oxo-nonanoyl-ACP + acyl carrier protein + CO2 | cytosol | - | unknown gene and g.1979.peg.1682 | -
8-methyl-3-oxo-nonanoyl-ACPNADP+ oxidoreductase | 8-methyl-3-oxo-nonanoyl-ACP + H+ + NADPH <=> 8-methyl-3-hydroxy-nonanoyl-ACP + NADP+ | cytosol | - | g.1979.peg.135 | -
8-methyl-trans-non-2-enoyl-ACPNAD+ oxidoreductase (A-specific) | 8-methyl-trans-non-2-enoyl-ACP + H+ + NADH => 8-methyl-nonanoyl-ACP + NAD+ | cytosol | - | g.1979.peg.979 | -
8-methyl-nonanoyl-ACPmalonyl-[acyl-carrier-protein] C-acyltransferase (decarboxylating) | 8-methyl-nonanoyl-ACP + H+ + Malonyl-[acyl-carrier protein] => 10-methyl-3-oxo-undecanoyl-ACP + acyl carrier protein + CO2 | cytosol | - | g.1979.peg.1682 and unknown gene | -
10-methyl-3-oxo-undecanoyl-ACPNADP+ oxidoreductase | 10-methyl-3-oxo-undecanoyl-ACP + H+ + NADPH <=> 10-methyl-3-hydroxy-undecanoyl-ACP + NADP+ | cytosol | - | g.1979.peg.135 | -
fatty-acid--CoA ligase (tetradecanoate) | ATP + CoA + tetradecanoate (n-C14:0) <=> AMP + Diphosphate + Tetradecanoyl-CoA (n-C14:0CoA) | cytosol | - | g.1979.peg.2075 or g.1979.peg.313 or g.1979.peg.26 or g.1979.peg.2052 | -
fatty-acid--CoA ligase (hexadecanoate) | ATP + CoA + Hexadecanoate (n-C16:0) <=> AMP + Palmitoyl-CoA (n-C16:0CoA) + Diphosphate | cytosol | 6.2.1.3 | g.1979.peg.313 or g.1979.peg.2075 or g.1979.peg.26 or g.1979.peg.2052 | -
Fatty-Acid- Coenzyme A Ligase (Hexadecenoate) | ATP + CoA + Hexadecenoate (n-C16:1) <=> AMP + Hexadecenoyl-CoA (n-C16:1CoA) + Diphosphate | cytosol | - | g.1979.peg.2052 or g.1979.peg.26 or g.1979.peg.313 or g.1979.peg.2075 | -
fatty-acid--CoA ligase (octadecanoate) | ATP + CoA + octadecanoate (n-C18:0) <=> AMP + Diphosphate + Stearoyl-CoA (n-C18:0CoA) | cytosol | 6.2.1.3 | g.1979.peg.2075 or g.1979.peg.313 or g.1979.peg.2052 or g.1979.peg.26 | -
fatty-acid--CoA ligase (octadecenoate) | ATP + CoA + octadecenoate (n-C18:1) <=> AMP + Octadecenoyl-CoA (n-C18:1CoA) + Diphosphate | cytosol | - | g.1979.peg.2052 or g.1979.peg.26 or g.1979.peg.2075 or g.1979.peg.313 | -
fatty-acid--CoA ligase (ANTEISO15) | ATP + CoA + Fatty acid (Anteiso-C15:0) <=> fa4coa,Anteiso-C15:0 CoA Anteisopentadecanoyl-CoA + AMP + Diphosphate | cytosol | - | g.1979.peg.2075 or g.1979.peg.313 or g.1979.peg.26 or g.1979.peg.2052 | -
fatty-acid--CoA ligase (ANTEISO17) | ATP + CoA + Fatty acid (Anteiso-C17:0) <=> fa12coa,Anteiso-C17:0 CoA Anteisoheptadecanoyl-CoA + AMP + Diphosphate | cytosol | - | g.1979.peg.2075 or g.1979.peg.313 or g.1979.peg.26 or g.1979.peg.2052 | -
fatty-acid--CoA ligase (ISO14) | ATP + CoA + Fatty acid (Iso-C14:0) <=> AMP + fa1coa,Iso-C14:0 CoA Isotetradecanoyl-CoA + Diphosphate | cytosol | - | g.1979.peg.2075 or g.1979.peg.313 or g.1979.peg.2052 or g.1979.peg.26 | -
fatty-acid--CoA ligase (ISO15) | ATP + CoA + Fatty acid (Iso-C15:0) <=> AMP + fa3coa,Iso-C15:0 CoA Isopentadecanoyl-CoA + Diphosphate | cytosol | - | g.1979.peg.313 or g.1979.peg.2075 or g.1979.peg.26 or g.1979.peg.2052 | -
fatty-acid--CoA ligase (ISO16) | ATP + CoA + Fatty acid (iso-C16:0) <=> AMP + fa6coa,Iso-C16:0 CoA Isohexadecanoyl-CoA + Diphosphate | cytosol | - | g.1979.peg.26 or g.1979.peg.2052 or g.1979.peg.2075 or g.1979.peg.313 | -
fatty-acid--CoA ligase (ISO17) | ATP + CoA + Fatty acid (Iso-C17:0) <=> AMP + fa11coa, Iso-C17:0 CoA Isoheptadecanoyl-CoA + Diphosphate | cytosol | - | g.1979.peg.26 or g.1979.peg.2052 or g.1979.peg.313 or g.1979.peg.2075 | -
beta-ketoacyl-ACP synthase | Acetyl-ACP + H+ + Malonyl-[acyl-carrier protein] => acyl carrier protein + Acetoacetyl-ACP + CO2 | cytosol | 2.3.1.-, 2.3.1.179, 2.3.1.180 | (g.1979.peg.1682 and unknown gene) or g.1979.peg.250 | -
3-oxoacyl-[acyl-carrier-protein] reductase (n-C4:0) | Acetoacetyl-ACP + H+ + NADPH <=> (3R)-3-Hydroxyacyl-[acyl-carrier protein] + NADP+ | cytosol | 1.1.1.100 | g.1979.peg.135 | -
3-hydroxyacyl-[acyl-carrier-protein] dehydratase (n-C4:0) | (3R)-3-Hydroxyacyl-[acyl-carrier protein] => But-2-enoyl-[acyl-carrier protein] + H2O | cytosol | 4.2.1.58 | - | -
enoyl-[acyl-carrier-protein] reductase (NADH) (n-C4:0) | But-2-enoyl-[acyl-carrier protein] + H+ + NADH => Butyryl-ACP (n-C4:0ACP) + NAD+ | cytosol | 2.3.1.- | g.1979.peg.979 | -
3-oxoacyl-[acyl-carrier-protein] synthase (n-C6:0) | Butyryl-ACP (n-C4:0ACP) + H+ + Malonyl-[acyl-carrier protein] => 3-Oxohexanoyl-[acyl-carrier protein] + acyl carrier protein + CO2 | cytosol | 2.3.1.86 | (unknown gene and g.1979.peg.1682) or g.1979.peg.250 | -
3-oxoacyl-[acyl-carrier-protein] reductase (n-C6:0) | 3-Oxohexanoyl-[acyl-carrier protein] + H+ + NADPH <=> (R)-3-Hydroxyhexanoyl-[acyl-carrier protein] + NADP+ | cytosol | 1.1.1.100, 2.3.1.-, 2.3.1.85 | g.1979.peg.135 | -
3-hydroxyacyl-[acyl-carrier-protein] dehydratase (n-C6:0) | (R)-3-Hydroxyhexanoyl-[acyl-carrier protein] => H2O + trans-Hex-2-enoyl-[acyl-carrier protein] | cytosol | 2.3.1.-, 2.3.1.85, 2.3.1.86 | - | -
enoyl-[acyl-carrier-protein] reductase (NADH) (n-C6:0) | H+ + NADH + trans-Hex-2-enoyl-[acyl-carrier protein] => Hexanoyl-ACP (n-C6:0ACP) + NAD+ | cytosol | 2.3.1.- | g.1979.peg.979 | -
3-oxoacyl-[acyl-carrier-protein] synthase (n-C8:0) | H+ + Hexanoyl-ACP (n-C6:0ACP) + Malonyl-[acyl-carrier protein] => 3-Oxooctanoyl-[acyl-carrier protein] + acyl carrier protein + CO2 | cytosol | 2.3.1.86 | (g.1979.peg.1682 and unknown gene) or g.1979.peg.250 | -
3-oxoacyl-[acyl-carrier-protein] reductase (n-C8:0) | 3-Oxooctanoyl-[acyl-carrier protein] + H+ + NADPH <=> (R)-3-Hydroxyoctanoyl-[acyl-carrier protein] + NADP+ | cytosol | 1.1.1.100, 2.3.1.-, 2.3.1.85 | g.1979.peg.135 | -
3-hydroxyacyl-[acyl-carrier-protein] dehydratase (n-C8:0) | (R)-3-Hydroxyoctanoyl-[acyl-carrier protein] => H2O + trans-Oct-2-enoyl-[acyl-carrier protein] | cytosol | 2.3.1.-, 2.3.1.85, 2.3.1.86 | - | -
enoyl-[acyl-carrier-protein] reductase (NADH) (n-C8:0) | H+ + NADH + trans-Oct-2-enoyl-[acyl-carrier protein] => NAD+ + Octanoyl-ACP (n-C8:0ACP) | cytosol | 2.3.1.- | g.1979.peg.979 | -
3-oxoacyl-[acyl-carrier-protein] synthase (n-C10:0) | H+ + Malonyl-[acyl-carrier protein] + Octanoyl-ACP (n-C8:0ACP) => 3-Oxodecanoyl-[acyl-carrier protein] + acyl carrier protein + CO2 | cytosol | 2.3.1.86 | (unknown gene and g.1979.peg.1682) or g.1979.peg.250 | -
3-oxoacyl-[acyl-carrier-protein] reductase (n-C10:0) | 3-Oxodecanoyl-[acyl-carrier protein] + H+ + NADPH <=> (R)-3-Hydroxydecanoyl-[acyl-carrier protein] + NADP+ | cytosol | 1.1.1.100, 2.3.1.-, 2.3.1.85 | g.1979.peg.135 | -
3-hydroxyacyl-[acyl-carrier-protein] dehydratase (n-C10:0) | (R)-3-Hydroxydecanoyl-[acyl-carrier protein] => H2O + trans-Dec-2-enoyl-[acyl-carrier protein] | cytosol | 2.3.1.-, 2.3.1.85, 2.3.1.86 | - | -
enoyl-[acyl-carrier-protein] reductase (NADH) (n-C10:0) | H+ + NADH + trans-Dec-2-enoyl-[acyl-carrier protein] => Decanoyl-ACP (n-C10:0ACP) + NAD+ | cytosol | 2.3.1.- | g.1979.peg.979 | -
3-oxoacyl-[acyl-carrier-protein] synthase (n-C12:0) | Decanoyl-ACP (n-C10:0ACP) + H+ + Malonyl-[acyl-carrier protein] => 3-Oxododecanoyl-[acyl-carrier protein] + acyl carrier protein + CO2 | cytosol | 2.3.1.86 | (g.1979.peg.1682 and unknown gene) or g.1979.peg.250 | -
3-oxoacyl-[acyl-carrier-protein] reductase (n-C12:0) | 3-Oxododecanoyl-[acyl-carrier protein] + H+ + NADPH <=> (R)-3-Hydroxydodecanoyl-[acyl-carrier protein] + NADP+ | cytosol | 1.1.1.100, 2.3.1.-, 2.3.1.85 | g.1979.peg.135 | -
3-hydroxyacyl-[acyl-carrier-protein] dehydratase (n-C12:0) | (R)-3-Hydroxydodecanoyl-[acyl-carrier protein] => H2O + trans-Dodec-2-enoyl-[acyl-carrier protein] | cytosol | 2.3.1.-, 2.3.1.85, 2.3.1.86 | - | -
enoyl-[acyl-carrier-protein] reductase (NADH) (n-C12:0) | H+ + NADH + trans-Dodec-2-enoyl-[acyl-carrier protein] => Dodecanoyl-ACP (n-C12:0ACP) + NAD+ | cytosol | 2.3.1.- | g.1979.peg.979 | -